One subsystem of Blautia hydrogenotrophica DSM 10507 (danielriosgarza/hungerGamesModel), a genome-scale metabolic model of Blautia hydrogenotrophica DSM 10507: 9 reactions and 10 genes.

1. anthranilate synthase, EC 4.1.3.27
   chorismate + L-glutamine -> anthranilate + L-glutamate(1-) + H+ + pyruvate  (cytoplasm)
   Genes: 476272.21.peg.1334 and 476272.21.peg.1335

2. anthranilate phosphoribosyltransferase, EC 2.4.2.18
   anthranilate + 5-Phospho-alpha-D-ribose 1-diphosphate -> Diphosphate + N-(5-Phospho-D-ribosyl)anthranilate  (cytoplasm)
   Genes: 476272.21.peg.1336

3. phosphoribosylanthranilate isomerase, EC 5.3.1.24
   N-(5-Phospho-D-ribosyl)anthranilate <-> 1-(2-Carboxyphenylamino)-1-deoxy-D-ribulose 5-phosphate  (cytoplasm)
   Genes: 476272.21.peg.1338

4. indole-3-glycerol-phosphate synthase, EC 4.1.1.48
   1-(2-Carboxyphenylamino)-1-deoxy-D-ribulose 5-phosphate + H+ -> C-(3-Indolyl)-glycerol 3-phosphate + CO2 + H2O  (cytoplasm)
   Genes: 476272.21.peg.1337

5. tryptophan synthase (indoleglycerol phosphate), EC 4.2.1.20
   C-(3-Indolyl)-glycerol 3-phosphate + L-serine -> Glyceraldehyde 3-phosphate + H2O + L-tryptophan  (cytoplasm)
   Genes: 476272.21.peg.1339 and 476272.21.peg.1340

6. tryptophan transaminase, EC 2.6.1.27
   2-Oxoglutarate + L-tryptophan <-> L-glutamate(1-) + Indolepyruvate  (cytoplasm)
   Genes: 476272.21.peg.2538 or 476272.21.peg.275 or 476272.21.peg.361

7. tryptophan synthase (indoleglycerol phosphate), EC 4.1.2.8, 4.2.1.20
   C-(3-Indolyl)-glycerol 3-phosphate -> Glyceraldehyde 3-phosphate + Indole  (cytoplasm)
   Genes: 476272.21.peg.1339 and 476272.21.peg.1340

8. tryptophan synthase (indole), EC 4.2.1.122, 4.2.1.20
   Indole + L-serine -> H2O + L-tryptophan  (cytoplasm)
   Genes: 476272.21.peg.1339 and 476272.21.peg.1340

9. anthranilate synthase 2, EC 4.1.3.27
   chorismate + Ammonium -> anthranilate + H2O + H+ + pyruvate  (cytoplasm)
   Genes: 476272.21.peg.1334 and 476272.21.peg.1335

Subsystem: Tryptophan metabolism